One subsystem of AGORA2 Cutibacterium acnes SK187, a genome-scale metabolic model of Cutibacterium acnes SK187, version 2.01: 5 reactions and 19 genes.

1. Propanoate:CoA ligase (AMP-forming) irreversible
   ATP + H+ + Propionate => Propinol adenylate + Diphosphate  (cytosol)
   Genes: HMPREF1034_RS12290 or HMPREF1034_RS06505 or HMPREF1034_RS06510

2. Propinol Adenylate:Coa Ligase (AMP-Forming) Ec:6.2.1.17 Ec:6.2.1.1
   Propinol adenylate + CoA <=> AMP + H+ + Propanoyl-CoA  (cytosol)
   Genes: HMPREF1034_RS12290 or HMPREF1034_RS06505 or HMPREF1034_RS06510
   MetaNetX MNXR5630

3. ATP:(R)-Glycerate 3-Phosphotransferase Ec:2.7.1.31
   ATP + D-glycerate => 3-Phospho-D-glycerate + ADP + H+  (cytosol)
   Genes: (HMPREF1034_RS12445 or HMPREF1034_RS10095 or HMPREF1034_RS02835 or HMPREF1034_RS12510 or HMPREF1034_RS12055 or HMPREF1034_RS09195 or HMPREF1034_RS10510 or HMPREF1034_RS11940 or HMPREF1034_RS12365 or WP_073842130.1 or HMPREF1034_RS0111300 or HMPREF1034_RS12370 or HMPREF1034_RS04940) or (WP_002524933.1 or HMPREF1034_RS0111160)
   MetaNetX MNXR2756

4. Isocitrate:NADP+ Oxidoreductase (Decarboxylating) Ec:1.1.1.42
   Isocitrate + NADP+ <=> oxalatosuccinate(3-) + H+ + NADPH  (cytosol)
   Genes: HMPREF1034_RS07045
   KEGG R01899; MetaNetX MNXR105340

5. Oxalosuccinate:NADP+ Oxidoreductase (Decarboxylating) Ec:1.1.1.42
   oxalatosuccinate(3-) + H+ => 2-Oxoglutarate + CO2  (cytosol)
   Genes: HMPREF1034_RS07045
   KEGG R00268; MetaNetX MNXR105305

Genes: HMPREF1034_RS07045, HMPREF1034_RS12290, HMPREF1034_RS06505, HMPREF1034_RS06510, HMPREF1034_RS12445, HMPREF1034_RS10095, HMPREF1034_RS02835, HMPREF1034_RS12510, HMPREF1034_RS12055, HMPREF1034_RS09195, HMPREF1034_RS10510, HMPREF1034_RS11940, HMPREF1034_RS12365, WP_073842130.1, HMPREF1034_RS0111300, HMPREF1034_RS12370, HMPREF1034_RS04940, WP_002524933.1, HMPREF1034_RS0111160

Subsystem: Unassigned